Redox Metabolism in an organism or community that the file does not name
Subsystem of SRR9220222.asm1 (Gibbons-Lab/2021_microbiome_course_data), a genome-scale metabolic model of an organism or community that the file does not name. It holds 5 reactions and 9 genes.
The model file names no subsystems; reactions are grouped by the subsystem or pathway that their identifiers have in BiGG, VMH, KEGG or MetaCyc, so a group may be only a fragment of its pathway.

1. Aldehyde dehydrogenase  formaldehyde  NAD (ALDD1), EC 1.2.1.46
   Formaldehyde + H2O + NAD+ -> Formate + 2 H+ + NADH  (cytosol)
   Genes: k141_129_82 or k141_300_51 or k141_81_5
   Rhea 16425, 16426; KEGG R00604; MetaNetX MNXR95732

2. CYTBD2
   2 H+ [cytosol] + Menaquinol 8 [cytosol] + 0.5 O2 [cytosol] -> H2O [cytosol] + 2 H+ [extracellular space] + Menaquinone 8 [cytosol]
   Genes: k141_20_12 and k141_214_10 and k141_238_149
   MetaNetX MNXR97032

3. Formyl coa hydrolase (FCOAH2), EC 3.1.2.10
   Formyl-CoA(4-) + H2O -> CoA + Formate + H+  (cytosol)
   Genes: k141_276_9
   Rhea 19741, 19742; KEGG R00521; MetaNetX MNXR99473

4. CMCBTFL
   Carboxymycobactin T (R=8 carbon, final carbon is carboxyl group) [cytosol] + Iron (Fe3+) [extracellular space] -> Iron(III) chelated carboxymycobactin T (R=8 carbon, final carbon is carboxyl group) [cytosol]
   Genes: k141_249_8 and k141_249_9
   MetaNetX MNXR96798

5. CMCBTFU
   Iron(III) chelated carboxymycobactin T (R=8 carbon, final carbon is carboxyl group) -> Carboxymycobactin T (R=8 carbon, final carbon is carboxyl group) + Iron (Fe3+) + H+  (cytosol)
   Genes: k141_249_8 and k141_249_9
   MetaNetX MNXR96799